C_beijerinckii_13821 (DriesClose/Validation-PaRMMoSaHN): putrescine biosynthesis II
Organism: an organism or community that the file does not name
3 reactions and 5 genes.

reaction | equation | compartment | EC | gene rule | PMID
rxn00405_c0: L-arginine carboxy-lyase (agmatine-forming) | H+ + L-Arginine -> CO2 + Agmatine | cytosol | 4.1.1.19 | EGBHEG_09235 or EGBHEG_10640 | -
rxn01029_c0: Agmatine iminohydrolase | H2O + Agmatine -> NH3 + N-Carbamoylputrescine | cytosol | 3.5.3.12 | EGBHEG_00870 | -
rxn00853_c0: N-Carbamoylputrescine amidohydrolase | H2O + 2 H+ + N-Carbamoylputrescine -> CO2 + NH3 + Putrescine | cytosol | 3.5.1.53 | EGBHEG_00865 or EGBHEG_09480 | -

Genes: EGBHEG_09235, EGBHEG_10640, EGBHEG_00865, EGBHEG_09480, EGBHEG_00870